One subsystem of SciMM904wyr1 (JBEI/jqmm), a genome-scale metabolic model of Saccharomyces cerevisiae S288C: 121 reactions and 21 genes.

1. 2 Dehydro 3 deoxy D arabino heptonate7 phohsphate mitochondrial transport via diffusion
   2-Dehydro-3-deoxy-D-arabino-heptonate 7-phosphate [cytosol] ⇌ 2-Dehydro-3-deoxy-D-arabino-heptonate 7-phosphate [mitochondrion]

2. 2 Dehydropantoate mitochondrial transport
   2-Dehydropantoate [cytosol] ⇌ 2-Dehydropantoate [mitochondrion]

3. 2 Methylbutanal transport  mitochondrial
   2-methylbutyraldehyde [cytosol] ⇌ 2-methylbutyraldehyde [mitochondrion]

4. 2 methyl 1 butanol transport  mitochondrial
   2-methyl-1-butanol [cytosol] ⇌ 2-methyl-1-butanol [mitochondrion]

5. 2 methylpropanal transport  mitochondrial
   2-methylpropanal [cytosol] ⇌ 2-methylpropanal [mitochondrion]

6. 2obut transporter  mitochondrial
   2-Oxobutanoate [cytosol] ⇌ 2-Oxobutanoate [mitochondrion]

7. 2 oxoadipate transport out of mitochondria via diffusion
   2-Oxoadipate [mitochondrion] → 2-Oxoadipate [cytosol]

8. 2 phenylethanol reversible transport  mitochondrial
   2-phenylethanol [mitochondrion] ⇌ 2-phenylethanol [cytosol]

9. 3  4 hydroxyphenyl pyruvate mitochondrial transport via proton symport
   3-(4-Hydroxyphenyl)pyruvate [cytosol] + H+ [cytosol] ⇌ 3-(4-Hydroxyphenyl)pyruvate [mitochondrion] + H+ [mitochondrion]

10. 2 Isopropylmalate transport  diffusion  mitochondrial
   3-Carboxy-3-hydroxy-4-methylpentanoate [cytosol] ⇌ 3-Carboxy-3-hydroxy-4-methylpentanoate [mitochondrion]

11. 3 Carboxy 4 methyl 2 oxopentanoate transport  diffusion  mitochondrial
   3-Carboxy-4-methyl-2-oxopentanoate [cytosol] ⇌ 3-Carboxy-4-methyl-2-oxopentanoate [mitochondrion]

12. 3 Hexaprenyl 4 5 dihydroxybenzoate transport  mitochondrial
   3-Hexaprenyl-4,5-dihydroxybenzoate [cytosol] ⇌ 3-Hexaprenyl-4,5-dihydroxybenzoate [mitochondrion]

13. 3 methylbutanal transport  mitochondrial
   3-Methylbutanal [cytosol] ⇌ 3-Methylbutanal [mitochondrion]

14. 3 methyl 2 oxobutanoate transport  diffusion  mitochondrial
   3-Methyl-2-oxobutanoate [cytosol] ⇌ 3-Methyl-2-oxobutanoate [mitochondrion]

15. 3 Methyl 2 oxopentanoate transport  diffusion  mitochondrial
   (S)-3-Methyl-2-oxopentanoate [cytosol] ⇌ (S)-3-Methyl-2-oxopentanoate [mitochondrion]

16. 3 Octaprenyl 4 hydroxybenzoate mitochondrial transport
   3-Hexaprenyl-4-hydroxybenzoate [cytosol] ⇌ 3-Hexaprenyl-4-hydroxybenzoate [mitochondrion]

17. 4 aminobutanal mitochondrial transport via diffusion
   4-Aminobutanal [cytosol] ⇌ 4-Aminobutanal [mitochondrion]

18. 4 aminobutanoate mitochondrial transport via diffusion
   4-Aminobutanoate [cytosol] ⇌ 4-Aminobutanoate [mitochondrion]

19. 4 Aminobenzoate mitochondrial transport via diffusion
   4-Aminobenzoate [cytosol] ⇌ 4-Aminobenzoate [mitochondrion]

20. 4 hydroxy 2 oxoglutarate mitochondrial transport via diffusion
   4-Hydroxy-2-oxoglutarate [cytosol] ⇌ 4-Hydroxy-2-oxoglutarate [mitochondrion]

21. 4 Hydroxybenzoate mitochondrial transport
   4-Hydroxybenzoate [cytosol] ⇌ 4-Hydroxybenzoate [mitochondrion]

22. Trans 4 hydroxy L proline mitochondrial transport via diffusion
   trans-4-Hydroxy-L-proline [cytosol] ⇌ trans-4-Hydroxy-L-proline [mitochondrion]

23. 5 Aminolevulinate mitochondrial transport
   5-Amino-4-oxopentanoate [cytosol] ⇌ 5-Amino-4-oxopentanoate [mitochondrion]

24. Acetaldehyde mitochondrial diffusion
   Acetaldehyde [mitochondrion] ⇌ Acetaldehyde [cytosol]

25. O acetylcarnintine transport into mitochondria via diffusion
   O-Acetylcarnitine [cytosol] → O-Acetylcarnitine [mitochondrion]

26. Acetate transport  mitochondrial
   Acetate [cytosol] ⇌ Acetate [mitochondrion]

27. Adenine reversible transport  mitochondria
   Adenine [cytosol] ⇌ Adenine [mitochondrion]

28. S adenosyl L homocysteine reversible transport  mitochondrial
   S-Adenosyl-L-homocysteine [cytosol] ⇌ S-Adenosyl-L-homocysteine [mitochondrion]

29. Alanine transport from mitochondia to cytoplasm
   L-Alanine [mitochondrion] → L-Alanine [cytosol]

30. S Adenosyl L methionine reversible transport  mitochondrial
   S-Adenosyl-L-methionine [cytosol] ⇌ S-Adenosyl-L-methionine [mitochondrion]
   Genes: PET8 [YNL003C]

31. Arginine mitochondrial transport via proton symport
   L-Arginine [cytosol] + H+ [cytosol] ⇌ L-Arginine [mitochondrion] + H+ [mitochondrion]

32. Asparagine mitochondrial transport via proton transport
   L-Asparagine [cytosol] + H+ [cytosol] ⇌ L-Asparagine [mitochondrion] + H+ [mitochondrion]

33. ADPATP transporter  mitochondrial
   ADP [cytosol] + H+ [cytosol] + ATP [mitochondrion] → ATP [cytosol] + ADP [mitochondrion] + H+ [mitochondrion]
   Genes: AAC3 [YBR085W] or PET9 [YBL030C] or AAC1 [YMR056C]

34. Citrate transport  mitochondrial
   Citrate [cytosol] + Phosphoenolpyruvate [mitochondrion] ⇌ Phosphoenolpyruvate [cytosol] + Citrate [mitochondrion]
   Genes: CTP1 [YBR291C]

35. Citrate transport  mitochondrial
   Citrate [cytosol] + L-Malate [mitochondrion] ⇌ L-Malate [cytosol] + Citrate [mitochondrion]
   Genes: CTP1 [YBR291C] or unknown gene

36. Citrate transport  mitochondrial
   Citrate [cytosol] + Isocitrate [mitochondrion] ⇌ Isocitrate [cytosol] + Citrate [mitochondrion]
   Genes: CTP1 [YBR291C]

37. Malate transport  mitochondrial
   L-Malate [cytosol] + Phosphate [mitochondrion] ⇌ Phosphate [cytosol] + L-Malate [mitochondrion]
   Genes: DIC1 [YLR348C]

38. CO2 transport  diffusion   mitochondrial
   CO2 [cytosol] ⇌ CO2 [mitochondrion]

39. CoA transporter  mitochondrial   irreversible
   CoA [cytosol] → CoA [mitochondrion]
   Genes: LEU5 [YHR002W]

40. Carnithine acetylcarnithine carrier  mitochondrial
   O-Acetylcarnitine [cytosol] + L-Carnitine [mitochondrion] → L-Carnitine [cytosol] + O-Acetylcarnitine [mitochondrion]
   Genes: CRC1 [YOR100C]

41. L carnitine transport out of mitochondria via diffusion
   L-Carnitine [mitochondrion] → L-Carnitine [cytosol]

42. CTPCMP antiport
   CTP [cytosol] + 2 H+ [cytosol] + CMP [mitochondrion] → CMP [cytosol] + CTP [mitochondrion] + 2 H+ [mitochondrion]
   Genes: RIM2 [YBR192W]

43. Dihydroxyacetone phosphate transport  mitochondrial
   Dihydroxyacetone phosphate [mitochondrion] → Dihydroxyacetone phosphate [cytosol]

44. Dihydrofolate reversible mitochondrial transport
   7,8-Dihydrofolate [cytosol] ⇌ 7,8-Dihydrofolate [mitochondrion]

45. Dhnpt mitochondrial transport, EC 5.1.99.
   Dihydroneopterin [cytosol] ⇌ Dihydroneopterin [mitochondrion]

46. Dihydropteroate mitochondrial transport via diffusion
   Dihydropteroate [cytosol] ⇌ Dihydropteroate [mitochondrion]

47. D lactate transport  mitochondrial
   H+ [cytosol] + D-Lactate [cytosol] ⇌ H+ [mitochondrion] + D-Lactate [mitochondrion]

48. D lactatepyruvate antiport  mitochondrial
   D-Lactate [cytosol] + Pyruvate [mitochondrion] ⇌ Pyruvate [cytosol] + D-Lactate [mitochondrion] Closed in the default model.

49. Pyruvate mitochondrial transport via proton symport
   H+ [cytosol] + Pyruvate [cytosol] ⇌ H+ [mitochondrion] + Pyruvate [mitochondrion]

50. L erythro 4 hydroxyglutamate mitochondrial transport via diffusion
   L-erythro-4-Hydroxyglutamate [cytosol] ⇌ L-erythro-4-Hydroxyglutamate [mitochondrion]

51. D erythrose 4 phosphate mtiochondrial transport via diffusion
   D-Erythrose 4-phosphate [cytosol] ⇌ D-Erythrose 4-phosphate [mitochondrion]

52. Ethanol transport to mitochondria  diffusion
   Ethanol [cytosol] ⇌ Ethanol [mitochondrion]

53. Fatty acyl ACP mitochondrial transport
   Dodecanoyl-ACP (n-C12:0ACP) [mitochondrion] → Dodecanoyl-ACP (n-C12:0ACP) [cytosol]

54. Fatty acyl ACP mitochondrial transport
   Myristoyl-ACP (n-C14:0ACP) [mitochondrion] → Myristoyl-ACP (n-C14:0ACP) [cytosol]

55. Fatty acyl ACP mitochondrial transport
   cis-tetradec-7-enoyl-[acyl-carrier protein] (n-C14:1) [mitochondrion] → cis-tetradec-7-enoyl-[acyl-carrier protein] (n-C14:1) [cytosol]

56. Fatty acyl ACP mitochondrial transport
   Palmitoyl-ACP (n-C16:0ACP) [mitochondrion] → Palmitoyl-ACP (n-C16:0ACP) [cytosol]

57. Fatty acyl ACP mitochondrial transport
   cis-hexadec-9-enoyl-[acyl-carrier protein] (n-C16:1) [mitochondrion] → cis-hexadec-9-enoyl-[acyl-carrier protein] (n-C16:1) [cytosol]

58. Fatty acyl ACP mitochondrial transport
   Octadecanoyl-ACP (n-C18:0ACP) [mitochondrion] → Octadecanoyl-ACP (n-C18:0ACP) [cytosol]

59. Fatty acyl ACP mitochondrial transport
   cis-octadec-11-enoyl-[acyl-carrier protein] (n-C18:1) [mitochondrion] → cis-octadec-11-enoyl-[acyl-carrier protein] (n-C18:1) [cytosol]

60. Fatty acyl ACP mitochondrial transport
   Octadecynoyl-ACP (n-C18:2ACP) [mitochondrion] → Octadecynoyl-ACP (n-C18:2ACP) [cytosol]

61. FADFMN antiport
   FAD [cytosol] + FMN [mitochondrion] → FMN [cytosol] + FAD [mitochondrion]
   Genes: FLX1 [YIL134W]

62. Formate mitochondrial transport
   Formate [mitochondrion] → Formate [cytosol]

63. Farnesyl diphosphate transport  mitochondrial
   Farnesyl diphosphate [cytosol] ⇌ Farnesyl diphosphate [mitochondrion]

64. Glycoaldehyde mitochondrial transport
   Glycolaldehyde [cytosol] ⇌ Glycolaldehyde [mitochondrion]

65. L glutamate transport into mitochondria via hydroxide ion antiport
   L-Glutamate [cytosol] + hydroxide ion [mitochondrion] → hydroxide ion [cytosol] + L-Glutamate [mitochondrion]

66. Phosphate transport via hydroxide ion symport  mitochondrial
   Phosphate [cytosol] + hydroxide ion [mitochondrion] ⇌ hydroxide ion [cytosol] + Phosphate [mitochondrion]
   Genes: PIC2 [YER053C]

67. Glutamate transport  uniporter   mitochondrial
   L-Glutamate [cytosol] → L-Glutamate [mitochondrion]
   Genes: AGC1 [YPR021C]

68. Glycerol 3 phosphate shuttle
   Glycerol 3-phosphate [cytosol] → Glycerol 3-phosphate [mitochondrion]

69. Glycine mitochondrial transport via proton symport
   Glycine [cytosol] + H+ [cytosol] ⇌ Glycine [mitochondrion] + H+ [mitochondrion]

70. Guanosine mitochondrial transport via proton symport
   Guanosine [cytosol] + H+ [cytosol] ⇌ Guanosine [mitochondrion] + H+ [mitochondrion]

71. GTPGDP translocase  mitochondrial  electroneutral
   GTP [cytosol] + H+ [cytosol] + GDP [mitochondrion] → GDP [cytosol] + GTP [mitochondrion] + H+ [mitochondrion]
   Genes: GGC1 [YDL198C]

72. Guanine mitochondrial transport via diffusion
   Guanine [cytosol] ⇌ Guanine [mitochondrion]

73. H2O transport  mitochondrial
   H2O [cytosol] ⇌ H2O [mitochondrion]

74. All trans hexaprenyl diphosphate transport  mitochondrial
   all-trans-Hexaprenyl diphosphate [cytosol] ⇌ all-trans-Hexaprenyl diphosphate [mitochondrion]

75. Histidine mitochondrial transport via proton symport
   H+ [mitochondrion] + L-Histidine [mitochondrion] ⇌ H+ [cytosol] + L-Histidine [cytosol]

76. Hydroxymethylglutaryl CoA reversible mitochondrial transport
   Hydroxymethylglutaryl-CoA [cytosol] ⇌ Hydroxymethylglutaryl-CoA [mitochondrion]

77. Isoamyl alcohol transport  mitochondrial
   Isoamyl alcohol [cytosol] ⇌ Isoamyl alcohol [mitochondrion]

78. Isobutyl alcohol transport  mitochondrial
   isobutyl alcohol [cytosol] ⇌ isobutyl alcohol [mitochondrion]

79. Indole 3 acetaldehyde mitochondrial transport via diffusion
   Indole-3-acetaldehyde [cytosol] ⇌ Indole-3-acetaldehyde [mitochondrion]

80. Isoleucine transport from mitochondria to cytosol
   L-Isoleucine [mitochondrion] → L-Isoleucine [cytosol]

81. Indole 3 acetate mitochondrial transport via diffusion
   Indole-3-acetate [cytosol] ⇌ Indole-3-acetate [mitochondrion]

82. Tryptophol transport  mitochondrial
   Indole-3-ethanol [cytosol] ⇌ Indole-3-ethanol [mitochondrion]

83. Isopentenyl diphosphate transport  mitochondrial
   Isopentenyl diphosphate [cytosol] ⇌ Isopentenyl diphosphate [mitochondrion]

84. Lysine mitochondrial transport via proton symport
   H+ [cytosol] + L-Lysine [cytosol] ⇌ H+ [mitochondrion] + L-Lysine [mitochondrion]

85. L lactate transport  mitochondrial
   H+ [cytosol] + L-Lactate [cytosol] ⇌ H+ [mitochondrion] + L-Lactate [mitochondrion]

86. Methionine mitochondrial transport via proton symport
   H+ [mitochondrion] + L-Methionine [mitochondrion] ⇌ H+ [cytosol] + L-Methionine [cytosol]

87. NH3 mitochondrial transport
   Ammonium [cytosol] ⇌ Ammonium [mitochondrion]

88. NMN mitochondrial transport via proton symport
   H+ [cytosol] + NMN [cytosol] ⇌ H+ [mitochondrion] + NMN [mitochondrion]

89. O2 transport  diffusion
   O2 [cytosol] ⇌ O2 [mitochondrion]

90. Oxaloacetate transport  mitochondrial
   H+ [cytosol] + Oxaloacetate [cytosol] ⇌ H+ [mitochondrion] + Oxaloacetate [mitochondrion]
   Genes: OAC1 [YKL120W]

91. Ornithine mitochondrial transport via proton antiport
   H+ [cytosol] + Ornithine [mitochondrion] ⇌ Ornithine [cytosol] + H+ [mitochondrion]
   Genes: ORT1 [YOR130C]

92. 2 oxodicarboylate transporter  mitochondrial
   Oxaloglutarate [cytosol] + 2-Oxoglutarate [mitochondrion] ⇌ 2-Oxoglutarate [cytosol] + Oxaloglutarate [mitochondrion]
   Genes: ODC1 [YPL134C] or ODC2 [YOR222W]

93. Phenylacetaldehyde transport  mitochondrial
   Phenylacetaldehyde [cytosol] ⇌ Phenylacetaldehyde [mitochondrion]

94. Panthetheine 4  phosphate reversible mitochondrial transport
   Pantetheine 4'-phosphate [cytosol] ⇌ Pantetheine 4'-phosphate [mitochondrion]

95. Pantothenate mitochondrial transport
   (R)-Pantoate [cytosol] ⇌ (R)-Pantoate [mitochondrion]

96. Adenosine 3  5  bisphosphate mitochondrial transport
   Adenosine 3',5'-bisphosphate [cytosol] ⇌ Adenosine 3',5'-bisphosphate [mitochondrion]

97. Phosphatidate reversible transport  mitochondrial  yeast specific
   Phosphatidate, yeast-specific [cytosol] ⇌ Phosphatidate, yeast-specific [mitochondrion]

98. All trans Pentaprenyl diphosphate transport  mitochondrial
   all-trans-Pentaprenyl diphosphate [cytosol] ⇌ all-trans-Pentaprenyl diphosphate [mitochondrion]

99. Phosphatidylethanolamine mitochondrial transport  yeast specific
   phosphatidylethanolamine, yeast-specific [cytosol] ⇌ phosphatidylethanolamine, yeast-specific [mitochondrion]

100. Phenylalanine mitochondrial transport via proton symport
   H+ [mitochondrion] + L-Phenylalanine [mitochondrion] ⇌ H+ [cytosol] + L-Phenylalanine [cytosol]

101. Phosphate transporter  mitochondrial
   H+ [cytosol] + Phosphate [cytosol] ⇌ H+ [mitochondrion] + Phosphate [mitochondrion]
   Genes: MIR1 [YJR077C]

102. Protoporphyrinogen IX mitochondrial transport
   Protoporphyrinogen IX [cytosol] ⇌ Protoporphyrinogen IX [mitochondrion]

103. L proline transport  mitochondrial
   L-Proline [cytosol] ⇌ L-Proline [mitochondrion]

104. PRPP reversible transport  mitochondrial
   5-Phospho-alpha-D-ribose 1-diphosphate [cytosol] ⇌ 5-Phospho-alpha-D-ribose 1-diphosphate [mitochondrion]

105. Phosphatidylserine mitochondrial  transport  yeast specific
   phosphatidylserine, yeast-specific [cytosol] ⇌ phosphatidylserine, yeast-specific [mitochondrion]

106. Quinolinate reversible mitochondrial transport
   Quinolinate [cytosol] ⇌ Quinolinate [mitochondrion]

107. Riboflavin reversible mitochondrial transport
   Riboflavin [cytosol] ⇌ Riboflavin [mitochondrion]

108. Serine mitochondrial transport via proton symport
   H+ [cytosol] + L-Serine [cytosol] ⇌ H+ [mitochondrion] + L-Serine [mitochondrion]

109. Thiamine diphosphate transport  mitochondria
   Thiamine diphosphate [cytosol] → Thiamine diphosphate [mitochondrion]
   Genes: TPC1 [YGR096W]

110. Threonine mitochondrial transport via proton symport
   H+ [cytosol] + L-Threonine [cytosol] ⇌ H+ [mitochondrion] + L-Threonine [mitochondrion]

111. Tryptophan mitochondrial transport via proton symport
   H+ [cytosol] + L-Tryptophan [cytosol] ⇌ H+ [mitochondrion] + L-Tryptophan [mitochondrion]

112. Tyrosine mitochondrial transport via proton symport
   H+ [cytosol] + L-Tyrosine [cytosol] ⇌ H+ [mitochondrion] + L-Tyrosine [mitochondrion]

113. UTPUMP antiport
   2 H+ [cytosol] + UTP [cytosol] + UMP [mitochondrion] → UMP [cytosol] + 2 H+ [mitochondrion] + UTP [mitochondrion]
   Genes: RIM2 [YBR192W]

114. Valine reversible mitochondrial transport via proton symport
   H+ [cytosol] + L-Valine [cytosol] ⇌ H+ [mitochondrion] + L-Valine [mitochondrion]

115. Aspartate glutamate transporter
   L-Glutamate [cytosol] + L-Aspartate [mitochondrion] → L-Aspartate [cytosol] + L-Glutamate [mitochondrion]
   Genes: AGC1 [YPR021C]

116. Aspartate mitochondrial transport via proton symport
   L-Aspartate [cytosol] + H+ [cytosol] ⇌ L-Aspartate [mitochondrion] + H+ [mitochondrion]

117. Iron  II  uptake  mitochondrial
   Fe2+ [cytosol] → Fe2+ [mitochondrion]

118. Iron  II  transport
   Fe2+ [mitochondrion] → Fe2+ [cytosol]

119. Fumarate reductase  cytosolicmitochondrial, EC 1.3.5.1, 1.3.99.1
   Fumarate [cytosol] + FADH2 [mitochondrion] → Succinate [cytosol] + FAD [mitochondrion]
   Genes: FRD1 [YEL047C]

120. Succinate transport  mitochondrial
   Succinate [cytosol] + Phosphate [mitochondrion] → Phosphate [cytosol] + Succinate [mitochondrion]
   Genes: DIC1 [YLR348C]

121. Succinate fumarate transport  mitochondrial
   Succinate [cytosol] + Fumarate [mitochondrion] → Fumarate [cytosol] + Succinate [mitochondrion]
   Genes: SFC1 [YJR095W] or DIC1 [YLR348C]

Subsystem: Transport, Mitochondrial